Pathway: Sulfur metabolism - Enterobacter sp. R4-368
KEGG pathway enr00920
Organism: Enterobacter sp. R4-368 (Prokaryotes > Bacteria > Enterobacteria > Enterobacter)
Derived from the reference map by orthology, which does not show that the pathway is active here.
Class: Metabolism > Energy metabolism

Sulfur is an essential element for life and the metabolism of organic sulfur compounds plays an important role in the global sulfur cycle. Sulfur occurs in various oxidation states ranging from +6 in sulfate to -2 in sulfide (H2S). Sulfate reduction can occur in both an energy consuming assimilatory pathway and an energy producing dissimilatory pathway. The assimilatory pathway, which is found in a wide range of organisms, produces reduced sulfur compounds for the biosynthesis of S-containing amino acids and does not lead to direct excretion of sulfide. In the dissimilatory pathway, which is restricted to obligatory anaerobic bacterial and archaeal lineages, sulfate (or sulfur) is the terminal electron acceptor of the respiratory chain producing large quantities of inorganic sulfide. Both pathways start from the activation of sulfate by reaction with ATP to form adenylyl sulfate (APS). In the assimilatory pathway APS is converted to 3'-phosphoadenylyl sulfate (PAPS) and then reduced to sulfite, and sulfite is further reduced to sulfide by the assimilatory sulfite reductase. In the dissimilatory pathway APS is directly reduced to sulfite, and sulfite is further reduced to sulfide by the dissimilatory sulfite reductase. The capacity for oxidation of sulfur is quite widespread among bacteria and archaea, comprising phototrophs and chemolithoautotrophs. The SOX (sulfur-oxidation) system is a well-known sulfur oxidation pathway and is found in both photosynthetic and non-photosynthetic sulfur-oxidizing bacteria. Green sulfur bacteria and purple sulfur bacteria carry out anoxygenic photosynthesis with reduced sulfur compounds such as sulfide and elemental sulfur, as well as thiosulfate (in some species with the SOX system), as the electron donor for photoautotrophic growth. In some chemolithoautotrophic sulfur oxidizers (such as Thiobacillus denitrificans), it has been suggested that dissimilatory sulfur reduction enzymes operate in the reverse direction, forming a sulfur oxidation pathway from sulfite to APS and then to sulfate.

Assimilatory sulfate reduction, sulfate => H2S (module M00176, complete in this genome)
1. Sulfate <=> Adenylyl sulfate. ATP + Sulfate <=> Diphosphate + Adenylyl sulfate (R00529, EC 2.7.7.4). Catalysed by sulfate adenylyltransferase subunit 1: cysN (H650_10220); sulfate adenylyltransferase subunit 2: H650_10225.
2. Adenylyl sulfate => 3'-Phosphoadenylyl sulfate. ATP + Adenylyl sulfate <=> ADP + 3'-Phosphoadenylyl sulfate (R00509, EC 2.7.1.25). Catalysed by adenylylsulfate kinase: H650_00280, H650_10215.
3. 3'-Phosphoadenylyl sulfate => Sulfite. Thioredoxin + 3'-Phosphoadenylyl sulfate <=> Thioredoxin disulfide + Sulfite + Adenosine 3',5'-bisphosphate (R02021, EC 1.8.4.8). Catalysed by phosphoadenosine phosphosulfate reductase: H650_20050.
4. Sulfite <=> Hydrogen sulfide. Hydrogen sulfide + 3 NADP+ + 3 H2O <=> Sulfite + 3 NADPH + 3 H+ (R00858, EC 1.8.1.2). Catalysed by sulfite reductase (NADPH) flavoprotein alpha-component: H650_09945, cysJ (H650_20040); sulfite reductase (NADPH) hemoprotein beta-component: H650_20045.

Cysteine biosynthesis, serine => cysteine (module M00021, complete in this genome)
1. L-Serine => O-Acetyl-L-serine. L-Serine + Acetyl-CoA <=> O-Acetyl-L-serine + CoA (R00586, EC 2.3.1.30). Catalysed by serine O-acetyltransferase: cysE (H650_14390).
2. O-Acetyl-L-serine + Hydrogen sulfide => L-Cysteine. O-Acetyl-L-serine + Hydrogen sulfide <=> L-Cysteine + Acetate (R00897, EC 2.5.1.47). Catalysed by cysteine synthase: H650_07995.

Further reactions
- 3'-Phosphoadenylyl sulfate => Adenylyl sulfate. 3'-Phosphoadenylyl sulfate + H2O <=> Adenylyl sulfate + Orthophosphate (R00508, EC 3.1.3.7). Catalysed by 3'(2'), 5'-bisphosphate nucleotidase: H650_17725.
- O-Succinyl-L-homoserine + Hydrogen sulfide => Succinate + L-Homocysteine. O-Succinyl-L-homoserine + Hydrogen sulfide <=> L-Homocysteine + Succinate (R01288, EC 2.5.1.48). Catalysed by cystathionine gamma-synthase: H650_15815.
- Dimethyl sulfoxide => Dimethyl sulfide. Dimethyl sulfide + Menaquinone + H2O <=> Dimethyl sulfoxide + Menaquinol (R09501, EC 1.8.5.3). Catalysed by anaerobic dimethyl sulfoxide reductase subunit B: H650_03560.
- Thiosulfate => Sulfite. Thiosulfate + Cyanide ion <=> Sulfite + Thiocyanate (R01931, EC 2.8.1.1). Catalysed by thiosulfate/3-mercaptopyruvate sulfurtransferase: sseA (H650_08420); thiosulfate sulfurtransferase: H650_13500.
- L-Homoserine => O-Succinyl-L-homoserine. Succinyl-CoA + L-Homoserine <=> CoA + O-Succinyl-L-homoserine (R01777, EC 2.3.1.46). Catalysed by homoserine O-succinyltransferase/O-acetyltransferase: H650_16645.
- Alkanesulfonate => Sulfite. Alkanesulfonate + Reduced FMN + Oxygen <=> Aldehyde + FMN + Sulfite + H2O (R07210, EC 1.14.14.5). Catalysed by FMN reductase: H650_23510; alkanesulfonate monooxygenase: H650_23500.
- Methanesulfonic acid => Sulfite. Methanesulfonic acid + Reduced FMN + Oxygen <=> FMN + Sulfite + H2O + Formaldehyde (R10206, EC 1.14.14.34, 1.14.14.5). Catalysed by FMN reductase: H650_23510; alkanesulfonate monooxygenase: H650_23500.

Other genes on the map
- H650_08040: thiosulfate transporter subunit [K02048]
- H650_15710: sulfate transporter subunit [K23163]
- H650_08035: sulfate/thiosulfate transporter subunit [K02046]
- cysW (H650_08030): sulfate/thiosulfate transporter permease subunit [K02047]
- H650_08025: ABC transporter [K02045; EC 7.3.2.3]
- H650_23505: sulfonate ABC transporter substrate-binding protein [K15553]
- ssuC (H650_23495): sulfonate ABC transporter [K15554]
- ssuB (H650_23490): aliphatic sulfonate ABC transporter ATP-binding protein [K15555; EC 7.6.2.14]

Modules complete in this genome
- Cysteine biosynthesis, serine => cysteine (M00021)
- Assimilatory sulfate reduction, sulfate => H2S (M00176)
